1496.3126.PATRIC.KEGGprot.bhi (csbl/cdifficile_diet_interactions): Histidine metabolism
Organism: an organism or community that the file does not name
15 reactions and 21 genes.
The model file names no subsystems; reactions are grouped by the subsystem or pathway that their identifiers have in BiGG, VMH, KEGG or MetaCyc, so a group may be only a fragment of its pathway.
Gene identifiers with a prefix, such as cdc:CD196_1419, appear to be sequence matches in KEGG and can belong to other species.

1. Phosphoribosyladenosine Triphosphate:Pyrophosphate Phosphoribosyltransferase, EC 2.4.2.17
   ATP + PRPP -> Phosphoribosyl-ATP + PPi + H+  (cytosol)
   Genes: cdc:CD196_1419 or cdf:CD630_15480

2. Phosphoribosyl-Atp Pyrophosphatase, EC 3.6.1.31
   H2O + Phosphoribosyl-ATP -> Phosphoribosyl-AMP + PPi + 2 H+  (cytosol)
   Genes: cdc:CD196_1426

3. 1-(5-phospho-D-ribosyl)-AMP 1,6-hydrolase, EC 3.5.4.19
   H2O + Phosphoribosyl-AMP <-> phosphoribosylformiminoaicar-phosphate  (cytosol)
   Genes: cdc:CD196_1426

4. 1-(5-Phosphoribosyl)-5-[(5-Phosphoribosylamino)Methylideneamino]Imidazole-4-Carboxamide Ketol-Isomerase, EC 5.3.1.16
   phosphoribosylformiminoaicar-phosphate <-> phosphoribulosylformimino-AICAR-phosphate  (cytosol)
   Genes: cdc:CD196_1424

5. GLUTAMIDOTRANS-RXN, EC 2.4.2.-, 4.1.3.-, 4.3.2.10
   phosphoribulosylformimino-AICAR-phosphate + L-Glutamine -> D-erythro-imidazol-glycerol-phosphate + AICAR + L-Glutamate + H+  (cytosol)
   Genes: cdc:CD196_1423 or cdc:CD196_1425

6. 5-Amino-2-oxopentanoate:2-oxoglutarate aminotransferase, EC 2.6.1.9
   imidazole acetol-phosphate + L-Glutamate <-> L-histidinol-phosphate + 2-Oxoglutarate  (cytosol)
   Genes: tep:TepRe1_2041 or cdc:CD196_2064 or cdf:CD630_15490

7. HISTIDPHOS-RXN, EC 3.1.3.15
   H2O + L-histidinol-phosphate -> L-Histidinol + Phosphate  (cytosol)
   Genes: cdc:CD196_2054 or cdc:CD196_0950 or pste:PSTEL_21570 or meku:HUW50_06775 or ert:EUR_24750 or cdc:CD196_0683

8. Histidinol dehydrogenase, EC 1.1.1.23
   NAD + L-Histidinol <-> NADH + H+ + L-Histidinal  (cytosol)
   Genes: cdf:CD630_15820

9. Histidinal dehydrogenase, EC 1.1.1.23
   L-Histidinal + H2O + NAD <-> L-Histidine + NADH + 2 H+  (cytosol)
   Genes: cdf:CD630_15820

10. L-Histidine Ammonia-Lyase (Urocanate-Forming), EC 4.3.1.3
   L-Histidine -> Urocanate + NH3  (cytosol)

11. 4,5-Dihydro-4-oxo-5-imidazolepropanoate hydro-lyase, EC 4.2.1.49
   4-Imidazolone-5-propanoate <-> H2O + Urocanate  (cytosol)

12. 5-Formiminotetrahydrofolate:L-glutamate N-formiminotransferase, EC 2.1.2.5
   5-Formiminotetrahydrofolate + L-Glutamate <-> N-Formimino-L-glutamate + Tetrahydrofolate  (cytosol)
   Genes: bbau:AEM51_01765

13. D-erythro-1-(Imidazol-4-yl)glycerol 3-phosphate hydro-lyase, EC 4.2.1.19
   D-erythro-imidazol-glycerol-phosphate -> H2O + imidazole acetol-phosphate  (cytosol)
   Genes: cdc:CD196_1422

14. 4-imidazolone-5-propanoate amidohydrolase, EC 3.5.2.7
   4-Imidazolone-5-propanoate + H2O -> N-Formimino-L-glutamate  (cytosol)
   Genes: abi:Aboo_1291 or tpk:JO40_03860

15. Imidazole acetaldehyde:NAD+ oxidoreductase, EC 1.2.1.3
   Imidazole acetaldehyde + H2O + NAD <-> 4-Imidazoleacetate + NADH + 2 H+  (cytosol)
   Genes: cdc:CD196_2070